One subsystem of AGORA 1.03 Kurthia massiliensis JC30, a genome-scale metabolic model of Kurthia massiliensis JC30: 10 reactions and 11 genes.

1. glutamate-1-semialdehyde aminotransferase, EC 5.4.3.8
   L-Glutamate 1-semialdehyde <-> 5-Amino-4-oxopentanoate  (cytosol)
   Genes: g.23348.CDS.1417

2. Porphobilinogen Synthase, EC 4.2.1.24
   2 5-Amino-4-oxopentanoate -> 2 H2O + H+ + Porphobilinogen  (cytosol)
   Genes: g.23348.CDS.1287

3. Hydroxymethylbilane Synthase, EC 2.5.1.61, 4.3.1.8
   H2O + 4 Porphobilinogen -> Hydroxymethylbilane + 4 Ammonium  (cytosol)
   Genes: g.23348.CDS.1545

4. Uroporphyrinogen-Iii Synthase, EC 4.2.1.75
   Hydroxymethylbilane -> H2O + Uroporphyrinogen III  (cytosol)
   Genes: g.23348.CDS.1687

5. Uroporphyrinogen Decarboxylase (Uroporphyrinogen Iii), EC 4.1.1.37
   4 H+ + Uroporphyrinogen III -> 4 CO2 + Coproporphyrinogen III  (cytosol)
   Genes: g.23348.CDS.2452

6. Coproporphyrinogen Oxidase (O2 Required), EC 1.3.3.3
   Coproporphyrinogen III + 2 H+ + O2 -> 2 CO2 + 2 H2O + Protoporphyrinogen IX  (cytosol)
   Genes: g.23348.CDS.1526

7. protoporphyrin hydrolase
   3 O2 + 2 Protoporphyrinogen IX -> 6 H2O + 2 Protoporphyrin  (cytosol)
   Genes: g.23348.CDS.2115 or g.23348.CDS.3115

8. Ferrochelatase, Cytosol
   Fe2+ + Protoporphyrin -> 2 H+ + Protoheme  (cytosol)
   Genes: g.23348.CDS.2830 or g.23348.CDS.1651

9. Heme O synthase, EC 2.5.1.-
   Farnesyl diphosphate + H2O + Protoheme -> Heme O + Diphosphate  (cytosol)
   Genes: g.23348.CDS.681

10. uroporphyrinogen decarboxylase (uroporphyrinogen I)
   UroporphyrinogenI + 4 H+ -> 4 CO2 + Coproporphyrinogen I  (cytosol)
   Genes: g.23348.CDS.2452

Subsystem: Heme synthesis